One subsystem of EMBL GEMs Clostridium fimetarium DSM 9179, a genome-scale metabolic model of Clostridium fimetarium DSM 9179: 13 reactions and 20 genes.
The model file names no subsystems; reactions are grouped by the subsystem or pathway that their identifiers have in BiGG, VMH, KEGG or MetaCyc, so a group may be only a fragment of its pathway.

- Cys-Gly + H2O -> L-Cysteine + Glycine in the cytosol. Alanyl aminopeptidase (cys-gly) (EC 3.4.13.18), encoded by WP_092450943.1 or WP_092456367.1.
- O-Acetyl-L-serine + Reduced thioredoxin + Thiosulfate <-> Acetate + L-Cysteine + H+ + Sulfite + Oxidized thioredoxin in the cytosol. Cysteine synthase  Thiosulfate (EC 2.5.1.47, 2.5.1.49, 4.2.99.8), encoded by WP_092455522.1.
- L-Cysteine + H2O -> Hydrogen sulfide + Ammonium + Pyruvate in the cytosol. Cysteine Desulfhydrase (EC 4.4.1.8), encoded by WP_092452856.1 or WP_092457268.1.
- O-Acetyl-L-serine + Hydrogen sulfide -> Acetate + L-Cysteine + H+ in the cytosol. Cysteine synthase (EC 2.5.1.65), encoded by WP_092452772.1 or WP_092452829.1 or WP_092452838.1 or WP_092455522.1.
- L-Cysteine -> L-Alanine + Sulfur in the cytosol. Cysteine desulfurase, encoded by WP_092450943.1.
- 2-Oxoglutarate + L-Cysteine <-> L-Glutamate + Mercaptopyruvate in the cytosol. Cysteine transaminase (EC 2.6.1.3), encoded by WP_092455585.1.
- O-Acetyl-L-serine + Hydrogen sulfide -> Acetate + L-Cysteine in the cytosol. Cysteine synthase (EC 2.5.1.47, 2.5.1.65), encoded by WP_092455522.1.
- ATP + GTP + H2O + Sulfate -> Adenosine 5'-phosphosulfate + GDP + Phosphate + Diphosphate in the cytosol. Sulfate adenyltransferase (EC 2.7.7.4), encoded by WP_092451992.1 or (WP_092453150.1 and WP_092453153.1).
- Adenosine 5'-phosphosulfate + ATP -> ADP + H+ + 3'-Phosphoadenylyl sulfate in the cytosol. Adenylyl-sulfate kinase (EC 2.7.1.25), encoded by WP_092456982.1.
- 3'-Phosphoadenylyl sulfate + Reduced thioredoxin -> 2 H+ + Adenosine 3',5'-bisphosphate + Sulfite + Oxidized thioredoxin in the cytosol. Phosphoadenylyl-sulfate reductase (thioredoxin) (EC 1.8.4.8), encoded by WP_092451120.1 or WP_092454350.1 or WP_092458242.1.
- H2O + Adenosine 3',5'-bisphosphate -> AMP + Phosphate in the cytosol. 3',5'-bisphosphate nucleotidase (EC 3.1.3.7), no gene assigned.
- Acetyl-CoA + L-Serine <-> O-Acetyl-L-serine + CoA in the cytosol. Serine O-acetyltransferase (EC 2.3.1.30), encoded by WP_092451333.1 or WP_092453610.1 or WP_092456948.1.
- O-Acetyl-L-serine + Thiosulfate -> Acetate + S-Sulfo-L-cysteine in the cytosol. O-acetyl-L-serine sulfhydrylase (EC 2.5.1.47), encoded by WP_092450771.1 or WP_092455522.1.

Genes: WP_092456982.1, WP_092455522.1, WP_092450943.1, WP_092456367.1, WP_092452856.1, WP_092457268.1, WP_092452772.1, WP_092452829.1, WP_092452838.1, WP_092455585.1, WP_092451120.1, WP_092454350.1, WP_092458242.1, WP_092451992.1, WP_092453150.1, WP_092453153.1, WP_092451333.1, WP_092453610.1, WP_092456948.1, WP_092450771.1

Subsystem: Cysteine Metabolism